Generated by homology with MetaCyc database (JunGeng/Microbiota-D3): L-isoleucine biosynthesis IV
Organism: Methanobrevibacter smithii ATCC 35061
4 reactions and 6 genes.

1. branched-chain-amino-acid aminotransferase;isoleucine transaminase;L-isoleucine:2-oxoglutarate aminotransferase, EC 2.6.1.42
   2-oxoglutarate + L-isoleucine <=> (S)-3-methyl-2-oxopentanoate + L-glutamate  (system)
   Genes: MSM_RS06075 [WP_011954351.1]

2. (S)-2-aceto-2-hydroxybutanoate synthase;acetohydroxybutanoate synthase;pyruvate:2-oxobutanoate acetaldehydetransferase (decarboxylating), EC 2.2.1.6
   2-oxobutanoate + H+ + pyruvate => (S)-2-aceto-2-hydroxybutanoate + CO2  (system)
   Genes: ilvN [WP_004032708.1] or MSM_RS06190 [WP_004036079.1] or MSM_RS03440 [WP_011954046.1]

3. 2-aceto-2-hydroxy-butanoate:NADP+ oxidoreductase (isomerizing);2-aceto-2-hydroxy-butanoate isomeroreductase, EC 1.1.1.383
   (S)-2-aceto-2-hydroxybutanoate + NADH-P-OR-NOP + H+ => (R)-2,3-dihydroxy-3-methylpentanoate + NAD(P)+  (system)
   Genes: ilvC [WP_004032710.1]

4. 2,3-dihydroxy-3-methylvalerate hydro-lyase;(R)-2,3-dihydroxy-3-methylpentanoate dehydratase;dihydroxy-acid dehydratase, EC 4.2.1.9
   (R)-2,3-dihydroxy-3-methylpentanoate => (S)-3-methyl-2-oxopentanoate + H2O  (system)
   Genes: ilvD [WP_011954376.1]

Genes: ilvC, ilvD, MSM_RS06075, ilvN, MSM_RS06190, MSM_RS03440